Path2Models BMID000000141164: Tyrosine metabolism
Organism: Francisella tularensis subsp. tularensis (strain FSC 198)
5 reactions and 9 genes.
The model assigns no subsystems; reactions are grouped by the KEGG pathway of their KEGG reaction, so a group may be only a fragment of its pathway. Arrows are two-way because the pipeline did not curate directions.

reaction | equation | compartment | EC | gene rule | PMID
L-tyrosine:2-oxoglutarate aminotransferase | 2-oxoglutarate + L-tyrosine zwitterion ⇌ 3-(4-hydroxyphenyl)pyruvate + L-glutamate | intracellular | 2.6.1.1, 2.6.1.5, 2.6.1.57, 2.6.1.9 | FTF0884c or FTF1165c | -
L-Tyrosine:oxygen oxidoreductase (deaminating) | H(+) + H2O + dioxygen + L-tyrosine zwitterion ⇌ H(+) + NH4(+) + 3-(4-hydroxyphenyl)pyruvate + hydrogen peroxide | intracellular | 1.4.3.2 | FTF0884c or FTF1165c | -
L-tyrosine:pyruvate aminotransferase | pyruvate + L-tyrosine zwitterion ⇌ 3-(4-hydroxyphenyl)pyruvate + L-alanine zwitterion | intracellular | 2.6.1.58 | FTF0884c or FTF1165c | -
R04777 | H(+) + CoA + p-Hydroxyphenylacetylglycine ⇌ glycine + 4-Hydroxyphenylacetyl-CoA | intracellular | 2.3.1.- | FTF0023c or FTF0177c or FTF0180 or FTF0389 or FTF1428c | -
R03943 | H(+) + S-adenosyl-L-homocysteine + Hordenine ⇌ S-adenosyl-L-methionine + N-methyltyraminium | intracellular | 2.1.1.- | FTF0619 or FTF1766 | -